lane121s003996_shovill (franciscozorrilla/soil_auxo), a genome-scale metabolic model of an organism or community that the file does not name: subsystems with one or two reactions
The model file names no subsystems; reactions are grouped by the subsystem or pathway that their identifiers have in BiGG, VMH, KEGG or MetaCyc, so a group may be only a fragment of its pathway.

- 2-Oxoglutarate + H+ + Isochorismate ⇌ 2-Succinyl-6-hydroxy-2,4-cyclohexadiene-1-carboxylate + CO2 + Pyruvate in the cytosol. 2 succinyl 6 hydroxy 2 4 cyclohexadiene 1 carboxylate synthase (EC 2.2.1.9, 2.5.1.64, 4.1.1.71, 4.1.3.-, 4.2.99.20), encoded by contig00020_23.
Subsystem: Ubiquinone and other terpenoid-quinone biosynthesis

- 4-Aminobutanal + H2O + NADP+ ⇌ 4-Aminobutanoate + 2 H+ + NADPH in the cytosol. 4-Aminobutyraldehyde:NAD+ oxidoreductase (EC 1.2.1.3), no gene assigned.
Subsystem: Urea cycle and metabolism of amino groups

- 5-Oxoproline [periplasm] + ATP [cytosol] + H2O [cytosol] → 5-Oxoproline [cytosol] + ADP [cytosol] + H+ [cytosol] + Phosphate [cytosol]. L oxoproline transport via ABC system, no gene assigned.
- ATP [cytosol] + Glycylphenylalanine [periplasm] + H2O [cytosol] → ADP [cytosol] + Glycylphenylalanine [cytosol] + H+ [cytosol] + Phosphate [cytosol]. L Glycinilphenylalanin  Gly Phe  transport via ABC system  periplasm, no gene assigned.
Subsystem: Transport, ABC system

- (S)-2-Acetolactate + H+ → R Acetoin + CO2 in the cytosol. Acetolactate decarboxylase (EC 4.1.1.5), encoded by contig00001_517.
Subsystem: Carbohydrate Metabolism

- R Acetoin + CoA + NAD+ → Acetaldehyde + Acetyl-CoA + H+ + NADH in the cytosol. Acetoin dehydrogenase, encoded by (contig00011_79 and contig00011_80 and contig00011_81) or (contig00010_88 and contig00010_89 and contig00010_90 and contig00010_91).
Subsystem: Alternate Carbon, Butanediol Metabolism

- Acetyl phosphate + H2O → Acetate + H+ + Phosphate in the cytosol. Acylphosphatase (2) (EC 3.6.1.7), encoded by contig00004_114.
Subsystem: Pyruvate Met

- Adenosyl cobinamide + H2O ⇌ Adenosyl-cobyric acid + 1-Aminopropan-2-ol in the cytosol. MNXR85327 (EC 3.5.1.90), no gene assigned.
Subsystem: Vitamins & Cofactor Biosynthesis

- 5-amino-1-(5-phospho-D-ribosyl)imidazole + ATP + CO2 + H2O → 5-amino-1-(5-phospho-D-ribosyl)imidazole-4-carboxylate + ADP + 2 H+ + Phosphate in the cytosol. Phosphoribosylaminoimidazole carboxylase  ATP dependent, encoded by contig00004_229 and contig00004_230.
Subsystem: Purine metabolism (De novo)

- Formaldehyde + H2O + NAD+ → Formate + 2 H+ + NADH in the cytosol. Aldehyde dehydrogenase  formaldehyde  NAD (EC 1.2.1.46), encoded by contig00002_454 or contig00006_50.
Subsystem: Redox Metabolism

- H2O + (S)-Methylmalonate semialdehyde + NAD+ ⇌ 2 H+ + Methylmalonate + NADH in the cytosol. ALDH_1, no gene assigned.
Subsystem: Lysine degradation

- Adenosine 5'-phosphosulfate + Reduced thioredoxin → AMP + 2 H+ + Sulfite + Oxidized thioredoxin in the cytosol. Adenosine 5'-phosphosulfate reductase; (EC 1.8.4.10), encoded by contig00003_198.
- Oxidized glutathione + Hydrogen sulfide + Sulfite → 2 Reduced glutathione + Thiosulfate in the cytosol. Thiosulfate Reductase (EC 2.8.1.3), no gene assigned.
Subsystem: Sulfur metabolism

- L-Arginine [extracellular space] + ATP [cytosol] + H2O [cytosol] → ADP [cytosol] + L-Arginine [cytosol] + H+ [cytosol] + Phosphate [cytosol]. L-arginine transport via ABC system (EC 3.6.3.21), encoded by contig00002_170 and contig00002_171 and contig00002_172.
Subsystem: ATP-driven transport

- Arsenate + Reduced thioredoxin + 2 H+ → Arsenite + H2O + Oxidized thioredoxin in the cytosol. Arsenate reductase (thioredoxin) (EC 1.20.4.1, 1.20.4.4), encoded by contig00007_101.
Subsystem: arsenate detoxification II

- Betaine aldehyde + H2O + NAD+ → Glycine betaine + 2 H+ + NADH in the cytosol. Betaine-aldehyde dehydrogenase (EC 1.2.1.8), encoded by contig00001_2.
- Glycine + H+ + Lipoylprotein S2X → S Aminomethyldihydrolipoylprotein CH6NS2X + CO2 in the cytosol. Glycine-cleavage complex (EC 1.4.4.2), encoded by contig00002_121.
Subsystem: Glycine, serine and threonine metabolism

- Biotin [cytosol] ⇌ Biotin [extracellular space]. Release of biotin across the basolatral membrane, no gene assigned.
- Thiamin [extracellular space] ⇌ Thiamin [cytosol]. Thiamine transprot (passive - red blood cell), no gene assigned.
Subsystem: Transport of unknown mechanism

- 2 Hydrogen peroxide → 2 H2O + O2 in the cytosol. Catalase (EC 1.11.1.21, 1.11.1.6), encoded by contig00012_6 or contig00014_23.
- 2 H+ + 2 Superoxide anion → Hydrogen peroxide + O2 in the cytosol. Superoxide dismutase (EC 1.15.1.1), encoded by contig00002_77 or (contig00002_445 and contig00002_451).
Subsystem: ROS Detoxification

- Cellulose (n=6 repeating units) + 2 H2O → 3 Cellobiose in the cytosol. Celluase, no gene assigned.
Subsystem: Cellulose Metabolism

- Choline + FAD → Betaine aldehyde + FADH2 in the cytosol. Choline dehydrogenase  FAD dependent (EC 1.1.99.1), encoded by contig00001_1.
Subsystem: Other function

- Hydrogen cyanide + Thiosulfate → H+ + Sulfite + Thiocyanate in the cytosol. Cyanide sulfurtransferase (EC 2.8.1.1), encoded by contig00005_174.
- Mercaptopyruvate + Sulfite → Pyruvate + Thiosulfate in the cytosol. 3-Mercaptopyruvate:Cyanide Sulfurtransferase, no gene assigned.
Subsystem: Sulfite metabolism

- FAD + H2O + D-Serine → FADH2 + Hydroxypyruvate + Ammonium in the cytosol. D Amino acid dehydrogenase  ser D, no gene assigned.
Subsystem: Alternate Carbon and Nitrogen source, D Amino acids Metabolism

- D-Alanine + H2O + O2 → Hydrogen peroxide + Ammonium + Pyruvate in the cytosol. D amino acid oxidase (EC 1.4.3.19, 1.4.3.3), encoded by contig00008_104.
Subsystem: Other Amino Acid Metabolism

- Farnesyl diphosphate + 7 Isopentenyl diphosphate → (E,E,E,E,E,E,E,Z,Z) Decaprenyl diphosphate + 7 Diphosphate in the cytosol. DCPDPS, no gene assigned.
- (E,E,E,E,E,E,E,Z,Z) Decaprenyl diphosphate + Isopentenyl diphosphate + H+ → Diphosphate + Undecaprenyl diphosphate in the cytosol. UDPDPS2, no gene assigned.
Subsystem: Polyprenyl Metabolism

- Dihydroneopterin → 2 Amino 4 hydroxy 6 hydroxymethyl 7 8 dihydropteridine + Glycolaldehyde in the cytosol. Dihydroneopterin aldolase, encoded by contig00017_5.
Subsystem: Folate biosynthesis

- GTP + 3 H2O → 2 5 Diamino 6 hydroxy 4 5 phosphoribosylamino pyrimidine + Formate + 2 H+ + Diphosphate in the cytosol. GTP cyclohydrolase II, encoded by contig00001_775 or contig00002_251.
- 2 5 Diamino 6 hydroxy 4 5 phosphoribosylamino pyrimidine + H2O + H+ → 5-Amino-6-(5'-phosphoribosylamino)uracil + Ammonium in the cytosol. Diaminohydroxyphosphoribosylaminopyrimidine deaminase, encoded by contig00001_776.
Subsystem: Riboflavin metabolism

- FADH2 + Menaquinone 8 → FAD + Menaquinol 8 in the cytosol. Menaquinone:FAD oxidoreductase, encoded by contig00006_212 or (contig00001_610 and contig00006_211).
Subsystem: Energy Metabolism

- CoA + FAD + H2O + NAD+ + Octadecenoyl-CoA (n-C18:1CoA) → Acetyl-CoA + FADH2 + H+ + Hexadecenoyl-CoA (n-C16:1CoA) + NADH in the cytosol. FAD_14, no gene assigned.
Subsystem: Beta oxidation of unsaturated fatty acids

- ATP + 9 CoA + 8 FAD + 8 H2O + 8 NAD+ + Octadecanoate (n-C18:0) → 9 Acetyl-CoA + AMP + 8 FADH2 + 8 H+ + 8 NADH + Diphosphate in the cytosol. Fatty acid oxidation (octadecanoate), no gene assigned.
Subsystem: Fatty Acid Metabolism

- D-Fructose 1-phosphate ⇌ Dihydroxyacetone phosphate + D-Glyceraldehyde in the cytosol. D Fructose 1 phosphate D glyceraldehyde 3 phosphate lyase (EC 4.1.2.13), encoded by contig00001_599.
- NAD+ + D-Sorbitol → D-Fructose + H+ + NADH in the cytosol. D sorbitol dehydrogenase  D fructose producing (EC 1.1.1.14, 1.1.1.15), encoded by contig00009_59.
Subsystem: Fructose and mannose metabolism

- Formate + NAD+ → CO2 + NADH in the cytosol. Formate dehydrogenase (EC 1.2.1.2), encoded by contig00001_559 or (contig00001_559 and contig00002_487).
Subsystem: Methane metabolism

- Iron (Fe3+) + Pyoverdine P putida specific ⇌ Ferrypyoverdine P putida KT2440 specific in the extracellular space. Ferripyoverdine complex formation  P putida KT2440 specific, spontaneous (no gene).
Subsystem: Iron uptake and metabolism

- Alpha-D-Galactose 1-phosphate + H+ + UTP ⇌ Diphosphate + UDPgalactose in the cytosol. Galactose 1 phosphate uridylyltransferase (EC 2.7.7.10, 2.7.7.64), encoded by contig00001_708.
Subsystem: Galactose metabolism

- D-Galacturonate + H2O + NAD+ ⇌ D-Galactarate + 2 H+ + NADH in the cytosol. Galacturonate dehydrogenase, no gene assigned.
- D-Glucuronate + H2O + NAD+ ⇌ D-Glucarate + 2 H+ + NADH in the cytosol. Glucoronate dehydrogenase, no gene assigned.
Subsystem: Alternate Carbon, Ascorbate and Aldarate Metabolism

- S Aminomethyldihydrolipoylprotein CH6NS2X + 5,6,7,8-Tetrahydrofolate → Dihydrolipolprotein H2S2X + 5,10-Methylenetetrahydrofolate + Ammonium in the cytosol. Glycine cleavage complex (EC 2.1.2.10), encoded by contig00002_119.
Subsystem: One carbon pool by folate

- Adenosyl cobinamide + GTP ⇌ Adenosyl cobinamide phosphate + GDP + H+ in the cytosol. GDOCBIK, no gene assigned.
Subsystem: Vitamin B12 and protoheme metabolism

- D-Glucarate [extracellular space] + H+ [extracellular space] → D-Glucarate [cytosol] + H+ [cytosol]. D-glucarate transport via proton symport, reversible, encoded by contig00005_66.
Subsystem: Putative Transporters

- (R)-S-Lactoylglutathione ⇌ Reduced glutathione + Methylglyoxal in the cytosol. Glyoxalase I; Ni-dependent (EC 4.4.1.5), encoded by contig00001_732.
Subsystem: Calvin cycle/Pentose phosphate pathway

- Glycylphenylalanine + H2O → Glycine + L-Phenylalanine in the cytosol. Hydrolysis of glycylphenylalanine (EC 3.4.11.2), no gene assigned.
Subsystem: Alternate Carbon and Nitrogen source, Dipeptide Metabolism

- 2 Reduced glutathione + Hydrogen peroxide → Oxidized glutathione + 2 H2O in the extracellular space. Glutathione peroxidase (EC 1.11.1.9), encoded by contig00002_386.
- 5-Oxoproline + ATP + 2 H2O → ADP + L-Glutamate + H+ + Phosphate in the cytosol. 5-Oxoproline amidohydrolase (ATP-hydrolysing) (ir) (EC 3.5.2.9), encoded by contig00005_40.
Subsystem: Glutathione metabolism

- 2-Hydroxyhepta-2-4-dienedioate ⇌ 2-Oxohept-3-ene-1,7-dioate in the cytosol. 2-hydroxyhepta-2,4-diene-1,7-dioate isomerase, encoded by contig00008_16.
- 2-Oxohept-3-ene-1,7-dioate + H2O → 2,4-Dihydroxyhept-2-enedioate in the cytosol. 2-oxo-hept-3-ene-1,7-dioate hydratase (EC 4.2.1.-), no gene assigned.
Subsystem: Tyrosine metabolism

- Hydroxymethylglutaryl CoA → Acetoacetate + Acetyl-CoA in the cytosol. Hydroxymethylglutaryl-CoA lyase (EC 4.1.3.4), encoded by contig00007_162.
Subsystem: Terpenoid backbone biosynthesis

- Isocitrate + NAD+ ⇌ 2-Oxoglutarate + CO2 + NADH in the cytosol. Isocitrate dehydrogenase (NAD) (EC 1.1.1.286, 1.1.1.41), encoded by contig00007_99.
Subsystem: Citrate cycle (TCA cycle)

- H+ [extracellular space] + Isocitrate [extracellular space] → H+ [cytosol] + Isocitrate [cytosol]. Isocitrate transport inout via proton symport, encoded by contig00004_120.
Subsystem: ICIT transport

- H+ [periplasm] + Indole [cytosol] → H+ [cytosol] + Indole [extracellular space]. Indole transport out via proton antiport  cytosolexternal, no gene assigned.
Subsystem: Transport, solvent extrusion

- Acetyl-CoA + 20 H+ + 7 Malonyl CoA + 14 NADPH → 7 CO2 + 8 CoA + 6 H2O + Hexadecanoate (n-C16:0) + 14 NADP+ in the cytosol. B-ketoacyl synthetase (palmitate, n-C16:0) (EC 2.3.1.41, 2.3.1.85), encoded by (contig00003_230 and contig00003_231 and contig00008_109 and contig00008_67) or (contig00001_530 and contig00003_230 and contig00003_231 and contig00004_16 and contig00008_67).
Subsystem: Fatty acid elongation

- H+ [extracellular space] + Potassium [cytosol] → H+ [cytosol] + Potassium [extracellular space]. Potassium transport out via proton antiport, encoded by contig00001_101 or contig00001_102 or contig00001_96 or contig00001_97 or contig00001_98 or contig00001_99.
Subsystem: Channel-type facilitator

- L-Methionine ⇌ D-Methionine in the cytosol. METRR, no gene assigned.
Subsystem: Cysteine and methionine metabolism

- D-Glucose 6-phosphate → 1D-myo-Inositol 1-phosphate in the cytosol. Myo Inositol 1 phosphate synthase (EC 5.5.1.4), encoded by contig00003_333.
Subsystem: Inositol phosphate metabolism

- CoA + Malonate semialdehyde + NAD+ → Acetyl-CoA + CO2 + NADH in the cytosol. Methylmalonate-semialdehyde dehydrogenase (malonic semialdehyde) (EC 1.2.1.18, 1.2.1.27), encoded by contig00007_128.
Subsystem: Inositol Metabolism

- H+ + Nicotinate + 5-Phospho-alpha-D-ribose 1-diphosphate ⇌ Nicotinate D-ribonucleotide + Diphosphate in the cytosol. NAPRTase (rev) (EC 2.4.2.11), encoded by contig00001_111.
Subsystem: Nicotinate and nicotinamide metabolism

- Nitrate [extracellular space] ⇌ Nitrate [cytosol]. Nitrate transport, extracellular, no gene assigned.
Subsystem: NO3 transport

- ATP + H2O → ADP + H+ + Phosphate in the cytosol. Nucleoside-triphosphatase (ATP) (EC 3.6.1.15, 3.6.1.3, 3.6.1.5, 3.6.1.8, 3.6.3.1, 3.6.3.10, 3.6.3.11, 3.6.3.12, 3.6.3.14, 3.6.3.15, 3.6.3.16, 3.6.3.17, 3.6.3.18, 3.6.3.19, 3.6.3.2, 3.6.3.20, 3.6.3.21, 3.6.3.22, 3.6.3.23, 3.6.3.24, 3.6.3.25, 3.6.3.26, 3.6.3.27, 3.6.3.28, 3.6.3.29, 3.6.3.3, 3.6.3.30, 3.6.3.31, 3.6.3.32, 3.6.3.33, 3.6.3.34, 3.6.3.35, 3.6.3.36, 3.6.3.37, 3.6.3.38, 3.6.3.39, 3.6.3.4, 3.6.3.40, 3.6.3.41, 3.6.3.42, 3.6.3.43, 3.6.3.44, 3.6.3.46, 3.6.3.47, 3.6.3.48, 3.6.3.49, 3.6.3.5, 3.6.3.50, 3.6.3.51, 3.6.3.52, 3.6.3.53, 3.6.3.54, 3.6.3.6, 3.6.3.7, 3.6.3.8, 3.6.3.9, 3.6.4.1, 3.6.4.10, 3.6.4.11, 3.6.4.12, 3.6.4.13, 3.6.4.2, 3.6.4.3, 3.6.4.4, 3.6.4.5, 3.6.4.6, 3.6.4.7, 3.6.4.8, 3.6.4.9), encoded by contig00002_29 or contig00003_219.
- ATP + H2O → ADP + H+ + Phosphate in the cytosol. ATP maintenance requirement (EC 3.6.1.15, 3.6.1.3, 3.6.1.5), no gene assigned.
Subsystem: Biomass and maintenance functions

- 5-Carboxy-2-oxohept-3-enedioate + H+ → 2-Hydroxyhepta-2-4-dienedioate + CO2 in the cytosol. OPET decarboxylase, encoded by contig00008_16.
Subsystem: Aromatic Acid Breakdown

- H+ + Oxalate → CO2 + Formate in the cytosol. Oxalate decarboxylase (EC 4.1.1.2), encoded by contig00001_170 or contig00004_23.
Subsystem: Photorespiration/Glyoxylate Degredation

- ATP + Bicarbonate + Pyruvate → ADP + H+ + Oxaloacetate + Phosphate in the cytosol. Pyruvate carboxylase (EC 6.4.1.1), encoded by contig00003_119 or contig00007_163 or contig00007_164.
Subsystem: TCA cycle

- Dihydrosirohydrochlorin + NADP+ → H+ + NADPH + Sirohydrochlorin in the cytosol. PC2DHG, no gene assigned.
Subsystem: Porphyrin and chlorophyll metabolism

- Phosphate + N Ribosylnicotinamide ⇌ H+ + Nicotinamide + Alpha-D-Ribose 1-phosphate in the cytosol. Purine nucleoside phosphorylase (EC 2.4.2.1), encoded by contig00002_231 or contig00002_425.
Subsystem: NAD Metabolism

- Alpha-D-Ribose 5-phosphate + Uracil → H2O + Pseudouridine 5 phosphate in the cytosol. Pseudouridylate synthase, encoded by contig00003_186.
Subsystem: Translation

- ATP + Pyridoxal → ADP + Pyridoxal 5'-phosphate + H+ in the cytosol. Pyridoxal kinase, no gene assigned.
- Hydrogen peroxide + Reduced thioredoxin → 2 H2O + Oxidized thioredoxin in the cytosol. Hydrogen peroxide reductase (thioredoxin) (EC 1.11.1.15, 1.11.1.16), encoded by contig00003_59 or contig00004_4 or (contig00003_59 and contig00010_64) or (contig00004_4 and contig00006_209).
Subsystem: Cofactor and Prosthetic Group Metabolism

- H2O + Raffinose → D-Fructose + Melibiose in the cytosol. Raffinose hydrolyzing enzyme (EC 3.2.1.26), encoded by contig00001_693.
Subsystem: Raffinose Metabolism

- ATP + H+ + Sulfate → Adenosine 5'-phosphosulfate + Diphosphate in the cytosol. Sulfate adenylyltransferase (EC 2.7.7.4), encoded by contig00003_200.
Subsystem: Nucleotides

- H+ [extracellular space] + D-Sorbitol [extracellular space] → H+ [cytosol] + D-Sorbitol [cytosol]. D sorbitol transport in via proton symport, encoded by contig00002_481.
Subsystem: Secondary transporters

- L-Malate [cytosol] + Succinate [extracellular space] ⇌ L-Malate [extracellular space] + Succinate [cytosol]. SUCMALt, no gene assigned.
Subsystem: MAL transport

- Phosphoenolpyruvate [cytosol] + Tagatose [extracellular space] → Pyruvate [cytosol] + D-Tagatose 6-phosphate [cytosol]. TGTpts, no gene assigned.
Subsystem: PEP-dependent transporter

- H2O + Thiamin → 4-Amino-5-hydroxymethyl-2-methylpyrimidine + 4-Methyl-5-(2-hydroxyethyl)-thiazole + H+ in the cytosol. Thiaminase (EC 3.5.99.2), encoded by contig00008_102.
Subsystem: Thiamine metabolism

- 2-Oxoglutarate + L-Tryptophan ⇌ L-Glutamate + Indolepyruvate in the cytosol. Tryptophan transaminase (EC 2.6.1.27), encoded by contig00021_15.
Subsystem: Tryptophan metabolism

- H2O + UDP-N-acetyl-D-glucosamine ⇌ N-Acetyl-D-mannosamine + H+ + UDP in the cytosol. UDP-N-acetyl-D-glucosamine 2-epimerase (Hydrolysis) (EC 3.2.1.183, 5.1.3.14, 5.1.3.7), encoded by contig00001_465.
- UDP-N-acetyl-D-glucosamine ⇌ UDP-N-acetyl-D-galactosamine in the cytosol. UDP-N-acetylglucosamine 4-epimerase (EC 5.1.3.2, 5.1.3.7), encoded by contig00001_186.
Subsystem: Aminosugar metabolism

- H2O + Xylan (8 backbone units, 2 glcur side chain) → 2 Xylan (4 backbone units, 1 glcur side chain) in the extracellular space. Xylanase (endo-acting) (extracellular), encoded by contig00003_301.
Subsystem: Xylan Metabolism